One subsystem of EMBL GEMs Acinetobacter radioresistens DSM 6976 NBRC 102413 CIP 103788, a genome-scale metabolic model of Acinetobacter radioresistens DSM 6976 NBRC 102413 CIP 103788: 14 reactions and 16 genes.
The model file names no subsystems; reactions are grouped by the subsystem or pathway that their identifiers have in BiGG, VMH, KEGG or MetaCyc, so a group may be only a fragment of its pathway.

- Ethanol + Nicotinamide adenine dinucleotide phosphate ⇌ Acetaldehyde + H+ + Nicotinamide adenine dinucleotide phosphate - reduced in the cytosol. Alcohol dehydrogenase (ethanol, NADP) (EC 1.1.1.1, 1.1.1.184, 1.1.1.2), encoded by DOM24_RS00025 or WP_005023926.1.
- D-Glycerate 2-phosphate ⇌ H2O + Phosphoenolpyruvate in the cytosol. Enolase (EC 4.2.1.11), encoded by WP_005026142.1.
- D-Fructose 1,6-bisphosphate ⇌ Dihydroxyacetone phosphate + Glyceraldehyde 3-phosphate in the cytosol. Fructose-bisphosphate aldolase (EC 4.1.2.13), encoded by fba.
- Dihydroxyacetone phosphate ⇌ Glyceraldehyde 3-phosphate in the cytosol. Triose-phosphate isomerase (EC 5.3.1.1), encoded by tpiA.
- Glyceraldehyde 3-phosphate + Nicotinamide adenine dinucleotide + Phosphate ⇌ 3-Phospho-D-glyceroyl phosphate + H+ + Nicotinamide adenine dinucleotide - reduced in the cytosol. Glyceraldehyde-3-phosphate dehydrogenase (EC 1.2.1.59), encoded by DOM24_RS09250.
- 3-Phospho-D-glycerate + ATP ⇌ 3-Phospho-D-glyceroyl phosphate + ADP in the cytosol. Phosphoglycerate kinase (EC 2.7.2.3), encoded by WP_005026252.1.
- D-Fructose 1,6-bisphosphate + H2O → D-Fructose 6-phosphate + Phosphate in the cytosol. Fructose-bisphosphatase (EC 3.1.3.11), encoded by WP_005027064.1.
- D-Glucose 6-phosphate ⇌ D-Fructose 6-phosphate in the cytosol. Glucose-6-phosphate isomerase (EC 5.3.1.9), encoded by WP_005023728.1.
- ATP + D-Glucose → ADP + D-Glucose 6-phosphate + H+ in the cytosol. Hexokinase (D-glucose:ATP) (EC 2.7.1.2), no gene assigned.
- Coenzyme A + Nicotinamide adenine dinucleotide + Pyruvate → Acetyl-CoA + CO2 + Nicotinamide adenine dinucleotide - reduced in the cytosol. Pyruvate dehydrogenase (EC 2.3.1.12), encoded by WP_005024048.1 and WP_005024050.1 and WP_005025012.1.
- GTP + Oxaloacetate → CO2 + GDP + Phosphoenolpyruvate in the cytosol. PEPCK re (EC 4.1.1.32), encoded by WP_005025056.1.
- D-Glycerate 2-phosphate ⇌ 3-Phospho-D-glycerate in the cytosol. Phosphoglycerate mutase (EC 5.4.2.12), encoded by WP_005022960.1 or WP_005023244.1.
- Coenzyme A + Pyruvate + 2 Oxidized ferredoxin → Acetyl-CoA + CO2 + H+ + 2 Reduced ferredoxin in the cytosol. Pyruvate-ferredoxin oxidoreductase (EC 1.2.7.1, 1.2.7.11), no gene assigned.
- ATP + H2O + Pyruvate → AMP + 2 H+ + Phosphoenolpyruvate + Phosphate in the cytosol. Phosphoenolpyruvate synthase (EC 2.7.9.2), encoded by WP_005025463.1.

Genes: DOM24_RS00025, WP_005023926.1, WP_005026142.1, fba, WP_005027064.1, DOM24_RS09250, WP_005024048.1, WP_005024050.1, WP_005025012.1, WP_005025056.1, WP_005023728.1, WP_005026252.1, WP_005022960.1, WP_005023244.1, WP_005025463.1, tpiA

Subsystem: Glycolysis / Gluconeogenesis